Alanine and Aspartate Metabolism in Colibacter massiliensis Marseille P2911
Subsystem of EMBL GEMs Colibacter massiliensis Marseille P2911, a genome-scale metabolic model of Colibacter massiliensis Marseille P2911. It holds 5 reactions and 6 genes.
The model file names no subsystems; reactions are grouped by the subsystem or pathway that their identifiers have in BiGG, VMH, KEGG or MetaCyc, so a group may be only a fragment of its pathway.

1. Alanine racemase (ALAR), EC 5.1.1.1
   L-Alanine ⇌ D-Alanine  (cytosol)
   Genes: WP_075572385.1

2. L-alanine transaminase (ALATA_L), EC 2.6.1.2
   2-Oxoglutarate + L-Alanine ⇌ L-Glutamate + Pyruvate  (cytosol)
   Genes: WP_075573041.1

3. Aspartate transaminase (ASPTA), EC 2.6.1.1
   2-Oxoglutarate + L-Aspartate ⇌ L-Glutamate + Oxaloacetate  (cytosol)
   Genes: WP_075571991.1 or WP_075573107.1 or WP_075573283.1

4. L-asparaginase (ASNN), EC 3.5.1.38
   L-Asparagine + H2O → L-Aspartate + Ammonium  (cytosol)
   Genes: WP_075572817.1

5. Asparagine synthetase (ASNS2), EC 6.3.1.1
   L-Aspartate + ATP + Ammonium → AMP + L-Asparagine + H+ + Diphosphate  (cytosol)
   Genes: WP_075572817.1